Path2Models BMID000000142087: Benzoate degradation
Organism: Bacillus thuringiensis serovar kurstaki str. HD73
5 reactions and 8 genes.
The model assigns no subsystems; reactions are grouped by the KEGG pathway of their KEGG reaction, so a group may be only a fragment of its pathway. Arrows are two-way because the pipeline did not curate directions.

1. (S)-3-Hydroxybutanoyl-CoA hydro-lyase, EC 4.2.1.-, 4.2.1.116, 4.2.1.17, 4.2.1.55
   H2O + crotonoyl-CoA(4-) ⇌ (S)-3-hydroxybutanoyl-CoA(4-)  (intracellular)
   Genes: HD73_4817

2. (S)-3-Hydroxybutanoyl-CoA:NADP+ oxidoreductase, EC 1.1.1.157, 1.1.1.35
   H(+) + acetoacetyl-CoA(4-) + NADPH ⇌ (S)-3-hydroxybutanoyl-CoA(4-) + NADP(+)  (intracellular)
   Genes: HD73_5750 or HD73_5374

3. Acetyl-CoA:acetyl-CoA C-acetyltransferase, EC 2.3.1.16, 2.3.1.9
   CoA + acetoacetyl-CoA(4-) ⇌ 2 acetyl-CoA(4-)  (intracellular)
   Genes: HD73_3901 or HD73_4309 or HD73_5751

4. acetaldehyde:NAD+ oxidoreductase (CoA-acetylating), EC 1.2.1.10
   H(+) + NADH(2-) + acetyl-CoA(4-) ⇌ CoA + acetaldehyde + NAD(+)  (intracellular)
   Genes: HD73_4679

5. R03966, EC 5.3.2.-, 5.3.2.6
   (3E)-2-oxohex-3-enedioate ⇌ (3E)-2-oxohex-3-enedioate  (intracellular)
   Genes: HD73_5791

Genes: HD73_4817, HD73_3901, HD73_4309, HD73_5751, HD73_5750, HD73_5374, HD73_5791, HD73_4679